Lysosome - Gordonia sp. PS3
KEGG pathway gop04142
Organism: Gordonia sp. PS3 (Prokaryotes > Bacteria > Actinomycetota > Gordonia)
Genes are placed on KEGG's reference pathway by orthology. The organism may not use every step.
Only part of this genome's gene assignments is listed here.
Class: Cellular Processes > Transport and catabolism

## Genes
  ACE11G_16035: metallophosphoesterase [K14379; EC 3.1.3.2]
